Phenylalanine metabolism in Streptococcus agalactiae GB00955
Subsystem of AGORA2 Streptococcus agalactiae GB00955, a genome-scale metabolic model of Streptococcus agalactiae GB00955, version 2.01. It holds 12 reactions and 15 genes.

reaction | equation | compartment | EC | gene rule | PMID
DDPA: 3-deoxy-D-arabino-heptulosonate 7-phosphate synthetase | D-Erythrose 4-phosphate + H2O + Phosphoenolpyruvate -> 2-Dehydro-3-deoxy-D-arabino-heptonate 7-phosphate + phosphate | cytosol | 4.1.2.15 | unknown gene and SAG0369_RS117020 and unknown gene | -
DHQS: 3-dehydroquinate synthase | 2-Dehydro-3-deoxy-D-arabino-heptonate 7-phosphate -> 3-Dehydroquinate + phosphate | cytosol | 4.2.3.4 | WP_001195735.1 or SAG0369_RS118870 | -
DHQTi: 3-dehydroquinate dehydratase, irreversible | 3-Dehydroquinate -> 3-Dehydroshikimate + H2O | cytosol | 4.2.1.10 | SAG0369_RS118865 | -
SHK3Dr: shikimate dehydrogenase | 3-Dehydroshikimate + H+ + NADPH <-> NADP+ + Shikimate | cytosol | 1.1.1.25 | SAG0369_RS117050 or WP_001086864.1 | -
SHKK: shikimate kinase | ATP + Shikimate -> ADP + H+ + Shikimate 5-phosphate | cytosol | 2.7.1.71 | 1154960.3.947_1.peg | -
PSCVT: 3-phosphoshikimate 1-carboxyvinyltransferase | Phosphoenolpyruvate + Shikimate 5-phosphate <-> 5-O-(1-Carboxyvinyl)-3-phosphoshikimate + phosphate | cytosol | 2.5.1.19 | 1154960.3.946.peg | -
CHORS: chorismate synthase | 5-O-(1-Carboxyvinyl)-3-phosphoshikimate -> chorismate + phosphate | cytosol | 4.2.3.5 | 1154960.3.400.peg | -
CHORM: chorismate mutase | chorismate -> Prephenate | cytosol | 5.4.99.5 | 1154960.3.1932_10.peg | -
LARGNAT: L-arogenate:2-oxoglutarate aminotransferase | L-Arogenate + Oxaloacetate <-> L-aspartate + Prephenate | cytosol | 2.6.1.57 | 1154960.3.1437_18.peg or 1154960.3.1946_21.peg | -
DHPHEOGAT: 3,4-Dihydroxy-L-phenylalanine:2-oxoglutarate aminotransferase | 2 L-dopa + 2 2-Oxoglutarate <-> 2 3-(4-hydroxyphenyl)pyruvate + 2 L-glutamate + O2 | cytosol | - | serC [WP_000158399.1] | -
PHETA1: Phenylalanine Transaminase | 2-Oxoglutarate + L-phenylalanine <-> L-glutamate + keto-phenylpyruvate | cytosol | 2.6.1.1, 2.6.1.42, 2.6.1.5, 2.6.1.57, 2.6.1.58, 2.6.1.9 | 1154960.3.1437_18.peg or 1154960.3.1946_21.peg | -
PHYCBOXL: L-Phenylalanine Carboxy-Lyase | H+ + L-phenylalanine -> CO2 + 2-phenylethanamine | cytosol | 4.1.1.28, 4.1.1.53 | SAG0369_RS119890 or WP_000019267.1 | -